Cardiolipin Biosynthesis CL(8:0/11:0/a-15:0/19:0) (SMP0305622)

Organism: Mus musculus
Category: Metabolite Pathway / Metabolic

Summary
Cardiolipin (CL) is an important component of the inner mitochondrial membrane where it constitutes about 20% of the total lipid composition. It is essential for the optimal function of numerous enzymes that are involved in mitochondrial energy metabolism (Wikipedia). Cardiolipin biosynthesis occurs mainly in the mitochondria, but there also exists an alternative synthesis route for CDP-diacylglycerol that takes place in the endoplasmic reticulum. This second route may supplement this pathway. All membrane-localized enzymes are coloured dark green in the image. First, dihydroxyacetone phosphate (or glycerone phosphate) from glycolysis is used by the cytosolic enzyme glycerol-3-phosphate dehydrogenase [NAD(+)] to synthesize sn-glycerol 3-phosphate. Second, the mitochondrial outer membrane enzyme glycerol-3-phosphate acyltransferase esterifies an acyl-group to the sn-1 position of sn-glycerol 3-phosphate to form 1-acyl-sn-glycerol 3-phosphate (lysophosphatidic acid or LPA). Third, the enzyme 1-acyl-sn-glycerol-3-phosphate acyltransferase converts LPA into phosphatidic acid (PA or 1,2-diacyl-sn-glycerol 3-phosphate) by esterifying an acyl-group to the sn-2 position of the glycerol backbone. PA is then transferred to the inner mitochondrial membrane to continue cardiolipin synthesis. Fourth, magnesium-dependent phosphatidate cytidylyltransferase catalyzes the conversion of PA into CDP-diacylglycerol. Fifth, CDP-diacylglycerol--glycerol-3-phosphate 3-phosphatidyltransferase synthesizes phosphatidylglycerophosphate (PGP). Sixth, phosphatidylglycerophosphatase and protein-tyrosine phosphatase dephosphorylates PGP to form phosphatidylglycerol (PG). Last, cardiolipin synthase catalyzes the synthesis of cardiolipin by transferring a phosphatidyl group from a second CDP-diacylglycerol to PG. It requires a divalent metal cation cofactor.

References
PMID 3027100, PMID 3755721, PMID 3015943, PMID 1721057, PMID 16682971, PMID 16141072